AGORA 1.03 Brevibacterium massiliense 5401308: Reactions with no subsystem
Organism: Brevibacterium massiliense 5401308
9 reactions and 14 genes.

reaction | equation | compartment | EC | gene rule | PMID
ATP synthase (four protons for one ATP) | ADP [cytosol] + 4 H+ [extracellular space] + phosphate [cytosol] => ATP [cytosol] + H2O [cytosol] + 3 H+ [cytosol] | several | - | 1176165.3.peg.1426 and 1176165.3.peg.1427 and 1176165.3.peg.1428 and 1176165.3.peg.1429 and 1176165.3.peg.1430 and 1176165.3.peg.1431 and 1176165.3.peg.1432 and 1176165.3.peg.1433 | -
cytochrome oxidase bd (ubiquinol-8: 2 protons) | 2 H+ [cytosol] + 0.5 O2 [cytosol] + Ubiquinol-8 [cytosol] => H2O [cytosol] + 2 H+ [extracellular space] + Ubiquinone-8 [cytosol] | several | - | 1176165.3.peg.961 and 1176165.3.peg.962 and 1176165.3.peg.963 | -
ferredoxin oxidoreductase | Reduced ferredoxin + NADP+ <=> Oxidized ferredoxin + H+ + NADPH | cytosol | - | g.25151.CDS.649 | -
hydrogenase (ubiquinone-8: 2 protons) | Hydrogen [cytosol] + 2 H+ [cytosol] + Ubiquinone-8 [cytosol] => 2 H+ [extracellular space] + Ubiquinol-8 [cytosol] | several | - | unknown gene and g.25151.CDS.1494 and unknown genes | -
NADH dehydrogenase (ubiquinone-8 ) | H+ + NADH + Ubiquinone-8 => NAD+ + Ubiquinol-8 | cytosol | - | g.25151.CDS.1891 | -
NADH dehydrogenase (demethylmenaquinone-8 & 0 protons) | 2-Demethylmenaquinone 8 + H+ + NADH => 2-Demethylmenaquinol 8 + NAD+ | cytosol | - | g.25151.CDS.1891 | -
cytochrome oxidase bd (menaquinol-8: 2 protons) | 2 H+ [cytosol] + Menaquinol 8 [cytosol] + 0.5 O2 [cytosol] => H2O [cytosol] + 2 H+ [extracellular space] + Menaquinone 8 [cytosol] | several | - | 1176165.3.peg.961 and 1176165.3.peg.962 and 1176165.3.peg.963 | -
NADH dehydrogenase (menaquinone-8 & 0 protons) | H+ + Menaquinone 8 + NADH => Menaquinol 8 + NAD+ | cytosol | - | g.25151.CDS.1891 | -
biomass449 | 0.0030965 10-Formyltetrahydrofolate + 0.0030965 2-Demethylmenaquinone 8 + 0.0030965 5-Methyltetrahydrofolate + 0.0030965 acyl carrier protein + 0.025011 Peptidoglycan polymer (n subunits) + 0.0030965 Adenosylcobalamin + 0.42793 L-alanine + 0.0030965 S-Adenosyl-L-methionine + 0.2467 L-argininium(1+) + 0.20083 L-asparagine + 0.20083 L-aspartate(1-) + 40.1102 ATP + 0.0030965 calcium(2+) + 0.0030965 Chloride + 0.010648 cardiolipin (tetraoctadecanoyl, n-C18:0) + 0.010648 cardiolipin (14-methyl-hexadecanoyl, anteiso-C17) + 0.010648 cardiolipin (15-methyl-hexadecanoyl, iso-C17) + 0.0030965 CoA + 0.0030965 Co2+ + 0.025011 core oligosaccharide lipid A + 0.084104 CTP + 0.0030965 Cu2+ + 0.076146 L-cysteine + 0.012071 dATP + 0.019966 dCTP + 0.019966 dGTP + DNA replication + 0.012071 dTTP + 0.0030965 FAD + 0.0030965 Fe2+ + 0.0030965 Fe3+ + 0.21909 L-glutamine + 0.21909 L-glutamate(1-) + 0.50987 Glycine + 0.0030965 Reduced glutathione + 0.13541 GTP + 35.5403 H2O + 0.079264 L-histidine + 0.2418 L-isoleucine + 0.0030965 potassium + 0.37539 L-leucine + 0.28544 L-lysinium(1+) + 0.1278 L-methionine + 0.0030965 magnesium + 0.0030965 Mn2+ + 0.0030965 Menaquinone 8 + 0.0030965 NAD+ + 0.0030965 NADP+ + 0.010648 phosphatidylethanolamine (dioctadecanoyl, n-C18:0) + 0.010648 Phosphatidylethanolamine (14-methyl-hexadecanoyl, anteiso-C17) + 0.010648 Phosphatidylethanolamine (15-methyl-hexadecanoyl, iso-C17) + 0.010648 Phosphatidylglycerol (dioctadecanoyl, n-C18:0) + 0.010648 Phosphatidylglycerol (14-methyl-hexadecanoyl, anteiso-C17) + 0.010648 Phosphatidylglycerol (15-methyl-hexadecanoyl, iso-C17) + 0.15452 L-phenylalanine + 0.0030965 Protoheme + 0.18435 L-proline + Protein biosynthesis + 0.0030965 Putrescine + 0.0030965 Pyridoxal 5-phosphate + 0.0030965 Ubiquinone-8 + 0.0030965 Riboflavin + RNA transcription + 0.17946 L-serine + 0.0030965 Siroheme + 0.0030965 sulfate + 0.0030965 Spermidine + 0.0030965 5,6,7,8-Tetrahydrofolate + 0.0030965 Thiamine diphosphate + 0.21107 L-threonine + 0.047202 L-tryptophan + 0.12068 L-tyrosine + 0.025011 Undecaprenyl diphosphate + 0.090832 UTP + 0.35223 L-valine + 0.0030965 Zinc => 0.025011 Peptidoglycan polymer (n-1 subunits) + 40 ADP + 0.0030965 apoprotein + Produced biomass + 0.0030965 Cobinamide + 0.0030965 5,6-Dimethylbenzimidazole + 40 H+ + 39.9969 phosphate + 0.48459 Diphosphate | cytosol | - | - | -